AGORA2 Streptococcus agalactiae BSU253: Vitamin B2 metabolism
Organism: Streptococcus agalactiae BSU253
13 reactions and 15 genes.

1. 3,4-Dihydroxy-2-butanone-4-phosphate synthase, EC 4.1.99.12
   D-ribulose 5-phosphate(2-) -> 3,4-dihydroxy-2-butanone 4-phosphate + Formate + proton  (cytosol)
   Genes: 1105281.3.1008_6.peg

2. riboflavin synthase, EC 2.5.1.9
   4-(1-D-Ribitylamino)-5-aminouracil + 3,4-dihydroxy-2-butanone 4-phosphate -> 6,7-Dimethyl-8-(1-D-ribityl)lumazine + 2 Water + hydrogenphosphate  (cytosol)
   Genes: 1105281.3.1009_8.peg

3. riboflavin synthase, EC 2.5.1.9
   2 6,7-Dimethyl-8-(1-D-ribityl)lumazine -> 4-(1-D-Ribitylamino)-5-aminouracil + Riboflavin  (cytosol)
   Genes: 1105281.3.1007_10.peg

4. Riboflavin Kinase, EC 2.7.1.26
   ATP + Riboflavin -> ADP + FMN + proton  (cytosol)
   Genes: 1105281.3.1251_19_17.peg

5. FMN Adenylyltransferase, EC 2.7.7.2
   ATP + FMN + proton -> Flavin adenine dinucleotide oxidized + Diphosphate  (cytosol)
   Genes: 1105281.3.1251_19_17.peg

6. FMN reductase, EC 1.5.1.29
   FMN + proton + Nicotinamide adenine dinucleotide - reduced -> Reduced FMN + Nicotinamide adenine dinucleotide  (cytosol)
   Genes: QOR44_RS05410 or WP_017646825.1

7. diaminohydroxyphosphoribosylaminopryrimidine deaminase (25drapp), EC 3.5.4.26
   2,5-Diamino-6-(ribosylamino)-4-(3H)-pyrimidinone 5-phosphate + Water + proton -> 5-Amino-6-(5-phosphoribosylamino)uracil + Ammonium  (cytosol)
   Genes: 1105281.3.1006_2_5.peg

8. 5-amino-6-(5-phosphoribosylamino)uracil reductase, EC 1.1.1.193
   5-Amino-6-(5-phosphoribosylamino)uracil + proton + Nicotinamide adenine dinucleotide phosphate - reduced -> 5-Amino-6-(5-phosphoribitylamino)uracil + Nicotinamide adenine dinucleotide phosphate  (cytosol)
   Genes: 1105281.3.1006_2_5.peg

9. pyrimidine phosphatase, EC 3.1.3.-
   5-Amino-6-(5-phosphoribitylamino)uracil + Water -> 4-(1-D-Ribitylamino)-5-aminouracil + hydrogenphosphate  (cytosol)

10. GTP cyclohydrolase II, EC 3.5.4.25
   GTP + 3 Water -> 2,5-Diamino-6-hydroxy-4-(5-phosphoribosylamino)-pyrimidine + Formate + 2 proton + Diphosphate  (cytosol)
   Genes: 1105281.3.1008_6.peg

11. diaminohydroxyphosphoribosylaminopyrimidine deaminase, EC 3.5.4.26
   2,5-Diamino-6-hydroxy-4-(5-phosphoribosylamino)-pyrimidine + Water + proton -> 5-Amino-6-(5-phosphoribosylamino)uracil + Ammonium  (cytosol)
   Genes: SAG0098_RS114240 and SAG0098_RS114240

12. GTP diphosphokinase, EC 2.7.6.5
   ATP + GTP -> AMP + Guanosine 3-diphosphate 5-triphosphate + proton  (cytosol)
   Genes: SAG0098_RS115650 or (SAG0098_RS112625 or SAG0098_RS116115 or WP_000449636.1 or WP_000061344.1 or QOR44_RS09180)

13. 5-Nucleotidase (dTMP), EC 3.1.3.35, 3.1.3.5, 3.1.3.89
   Water + NMN -> hydrogenphosphate + N-Ribosylnicotinamide  (cytosol)
   Genes: SAG0098_RS116135